model_iCHO2291 (LewisLabUCSD/iCHO3K): ARGININE AND PROLINE METABOLISM
Organism: an organism or community that the file does not name
45 reactions and 46 genes.

1. adenosylmethionine decarboxylase, EC 4.1.1.50
   H+ + S-Adenosyl-L-methionine => CO2 + S-Adenosylmethioninamine  (cytosol)
   Genes: (100774596) or (100769515)

2. arginine decarboxylase (m), EC 4.1.1.19
   H+ + L-argininium(1+) => CO2 + agmatinium(2+)  (mitochondrion)
   Genes: 100774865

3. agmatinase (m), EC 3.5.3.11
   H2O + agmatinium(2+) => Urea + 1,4-butanediammonium  (mitochondrion)
   Genes: 100752066

4. D-arginine oxidase, perixosomal, EC 1.4.3.3
   O2 + H2O + D-argininium(1+) => Hydrogen peroxide + Ammonium + 5-guanidino-2-oxopentanoic acid  (peroxisome)
   Genes: 100689280

5. D-ornithine oxidase, perixosomal, EC 1.4.3.3
   O2 + H2O + D-ornithinium(1+) => Hydrogen peroxide + Ammonium + 5-amino-2-oxopentanoic acid  (peroxisome)
   Genes: 100689280

6. D-proline oxidase, perixosomal, EC 1.4.3.3
   O2 + D-proline => H+ + Hydrogen peroxide + 1-pyrroline-2-carboxylate  (peroxisome)
   Genes: 100689280

7. L-glutamate 5-semialdehyde dehydratase, reversible
   L-Glutamate 5-semialdehyde <=> H2O + H+ + 1-Pyrroline-5-carboxylate  (cytosol)

8. pyrroline-5-carboxylate reductase, EC 1.5.1.2
   2 H+ + NADPH(-4) + 1-Pyrroline-5-carboxylate => NADP(-3) + L-proline  (cytosol)
   Genes: 100758600

9. L-hydroxyproline reductase (NADP), EC 1.5.1.2
   NADP(-3) + trans-4-hydroxy-L-proline <=> 2 H+ + NADPH(-4) + (3R,5S)-1-pyrroline-3-hydroxy-5-carboxylate  (cytosol)
   Genes: 100751666

10. L-hydroxyproline reductase (NAD), EC 1.5.1.2
   NAD(1-) + trans-4-hydroxy-L-proline <=> 2 H+ + NADH(2-) + (3R,5S)-1-pyrroline-3-hydroxy-5-carboxylate  (cytosol)
   Genes: 100751666

11. Nitric Oxide Synthase (intermediate forming), EC 1.14.14.47
   O2 + H+ + NADPH(-4) + L-argininium(1+) => H2O + NADP(-3) + N-(omega)-Hydroxyarginine  (cytosol)
   Genes: (100758127) or (100760062) or (100769961)

12. Nitric Oxide Synthase (NO forming), EC 1.14.14.47
   2 O2 + NADPH(-4) + 2 N-(omega)-Hydroxyarginine => 2 H2O + H+ + NADP(-3) + 2 L-citrulline + 2 Nitric oxide  (cytosol)
   Genes: (100769961) or (100758127) or (100760062)

13. N-(omega)-Hydroxyarginine,NADPH:oxygen oxidoreductase (nitric-oxide-forming), EC 1.14.13.39
   O2 + 2 N-(omega)-Hydroxyarginine <=> 2 L-citrulline + 2 Nitric oxide  (cytosol)
   Genes: 100752211 or 103158988 or 100773531

14. L-ProlineNAD+ 5-oxidoreductase, EC 1.5.1.2
   NAD(1-) + L-proline => 2 H+ + NADH(2-) + 1-Pyrroline-5-carboxylate  (cytosol)
   Genes: 100773901

15. Proline dehydrogenase, EC 1.5.5.2
   L-proline + FAD => H+ + FADH2 + 1-Pyrroline-5-carboxylate  (cytosol)
   Genes: 100773901

16. L-glutamate 5-semialdehyde dehydratase, reversible, mitochondrial
   L-Glutamate 5-semialdehyde => H+ + H2O + 1-Pyrroline-5-carboxylate  (mitochondrion)

17. pyrroline-5-carboxylate reductase (m), EC 1.5.1.2
   2 H+ + NADPH(-4) + 1-Pyrroline-5-carboxylate => NADP(-3) + L-proline  (mitochondrion)
   Genes: 100767919

18. trans-4-Hydroxy-L-proline:NAD+ 5-oxidoreductase Arginine and proline metabolism EC:1.5.1.2
   NADP(-3) + trans-4-hydroxy-L-proline <=> 2 H+ + NADPH(-4) + (3R,5S)-1-pyrroline-3-hydroxy-5-carboxylate  (mitochondrion)
   Genes: (100767919) or (100751666)

19. trans-4-Hydroxy-L-proline:NAD+ 5-oxidoreductase Arginine and proline metabolism EC:1.5.1.2, EC 1.5.1.12
   NAD(1-) + trans-4-hydroxy-L-proline <=> 2 H+ + NADH(2-) + (3R,5S)-1-pyrroline-3-hydroxy-5-carboxylate  (mitochondrion)
   Genes: (100767919) or (100751666)

20. L-1-pyrroline-3-hydroxy-5-carboxylate dehydrogenase, EC 1.2.1.88
   2 H2O + NAD(1-) + (3R,5S)-1-pyrroline-3-hydroxy-5-carboxylate => H+ + NADH(2-) + erythro-4-hydroxy-L-glutamate(1-)  (mitochondrion)
   Genes: 100764994

21. L-4-hydroxyglutamate semialdehyde dehydrogenase, mitochondrial, EC 1.2.1.88
   H2O + NAD(1-) + L-4-hydroxyglutamic semialdehyde <=> 2 H+ + NADH(2-) + erythro-4-hydroxy-L-glutamate(1-)  (mitochondrion)
   Genes: 100764994

22. L-erythro-4-Hydroxyglutamate:2-oxoglutarate aminotransferase 2, mitochondrial, EC 2.6.1.21
   erythro-4-hydroxy-L-glutamate(1-) + Oxaloacetate => L-aspartate(1-) + 4-hydroxy-2-oxoglutarate(2-)  (mitochondrion)
   Genes: 100762838

23. 2-dehydro-3-deoxy-phosphogluconate aldolase, mitochondrial, EC 4.1.2.14
   4-hydroxy-2-oxoglutarate(2-) <=> pyruvate + Glyoxylate; oxoethanoate  (mitochondrion)
   Genes: 100759109

24. L-erythro-4-Hydroxyglutamate:2-oxoglutarate aminotransferase, mitochondrial, EC 2.6.1.1
   2-Oxoglutarate + erythro-4-hydroxy-L-glutamate(1-) => L-glutamate(1-) + 4-hydroxy-2-oxoglutarate(2-)  (mitochondrion)
   Genes: 100762838

25. pyrroline-5-carboxylate reductase (m), EC 1.5.1.2
   2 H+ + NADH(2-) + 1-Pyrroline-5-carboxylate => NAD(1-) + L-proline  (mitochondrion)
   Genes: 100767919

26. N4-Acetylaminobutanal:NAD+ oxidoreductase (m), EC 1.2.1.3
   H2O + NAD(1-) + 4-acetamidobutanal => 2 H+ + NADH(2-) + 4-acetamidobutanoate  (mitochondrion)
   Genes: (100765516) or (100764994) or (100772225)

27. proline oxidase (NAD), mitochondrial, EC 1.5.5.2
   NAD(1-) + L-proline => 2 H+ + NADH(2-) + 1-Pyrroline-5-carboxylate  (mitochondrion)
   Genes: (100750856) or (100773901)

28. L-Proline,2-oxoglutarate:oxygen oxidoreductase (4-hydroxylating) (ER), EC 1.14.11.2
   O2 + 2-Oxoglutarate + L-proline => trans-4-hydroxy-L-proline + CO2 + Succinate  (mitochondrion)
   Genes: (100757890) and (100689433) or (100760683) and (100689433) or (100766769) and (100689433)

29. Proline dehydrogenase (m), EC 1.5.5.2
   FAD + L-proline => H+ + FADH2 + 1-Pyrroline-5-carboxylate  (mitochondrion)
   Genes: (100750856) or (100773901)

30. L-1-Pyrroline-3-hydroxy-5-carboxylate spontaneous conversion to L-4-Hydroxyglutamate semialdehyde, mitochondrial
   H+ + H2O + (3R,5S)-1-pyrroline-3-hydroxy-5-carboxylate => L-4-hydroxyglutamic semialdehyde  (mitochondrion)

31. L-1-pyrroline-3-hydroxy-5-carboxylate dehydrogenase (NADP), EC 1.2.1.88
   2 H2O + NADP(-3) + (3R,5S)-1-pyrroline-3-hydroxy-5-carboxylate => H+ + NADPH(-4) + erythro-4-hydroxy-L-glutamate(1-)  (mitochondrion)

32. 5'-methylthioadenosine phosphorylase, EC 2.4.2.28
   phosphate + 5-Methylthioadenosine => adenine + 5-S-Methylthio-5-deoxy-D-ribose 1-phosphate  (cytosol)
   Genes: 100761485

33. 5-methylthioribose-1-phosphate isomerase, EC 5.3.1.23
   5-S-Methylthio-5-deoxy-D-ribose 1-phosphate <=> 5-Methylthio-5-deoxy-D-ribulose 1-phosphate  (cytosol)
   Genes: 100765916

34. 5-Methylthio-5-deoxy-D-ribulose 1-phosphate dehydratase, EC 4.2.1.109
   5-Methylthio-5-deoxy-D-ribulose 1-phosphate => H2O + 2,3-diketo-5-methylthio-1-phosphopentane  (cytosol)
   Genes: 100774834

35. 2,3-diketo-5-methylthio-1-phosphopentane phosphatase
   H2O + 2,3-diketo-5-methylthio-1-phosphopentane => phosphate + 1,2-dihydroxy-5-(methylthio)pent-1-en-3-one  (cytosol)
   Genes: 100767312

36. 1,2-dihydroxy-3-keto-5-methylthiopentene dioxygenase
   O2 + 1,2-dihydroxy-5-(methylthio)pent-1-en-3-one => 2 H+ + Formate + 2-keto-4-methylthiobutyrate  (cytosol)
   Genes: 100754671

37. 2-keto-4-methylthiobutyrate transamination, EC 2.6.1.-
   2 H+ + L-glutamine + 2-keto-4-methylthiobutyrate => L-glutamate(1-) + L-methionine  (cytosol)

38. 2-keto-4-methylthiobutyrate transamination, EC 2.6.1.-
   L-glutamate(1-) + 2-keto-4-methylthiobutyrate => 2-Oxoglutarate + L-methionine  (cytosol)

39. L-erythro-4-Hydroxyglutamate:2-oxoglutarate aminotransferase, EC 2.6.1.1
   2-Oxoglutarate + erythro-4-hydroxy-L-glutamate(1-) => L-glutamate(1-) + 4-hydroxy-2-oxoglutarate(2-)  (cytosol)
   Genes: 100762297

40. Putrescine acetyltransferase, EC 2.3.1.57
   Acetyl-CoA + 1,4-butanediammonium => H+ + CoA + N-acetylputrescinium  (cytosol)
   Genes: (100689427) or (100757665)

41. N-acetylputrescine: oxygen oxireductase (deaminating), EC 1.4.3.4
   O2 + H2O + N-acetylputrescinium => Ammonium + Hydrogen peroxide + 4-acetamidobutanal  (cytosol)
   Genes: (100760815) or (100759648)

42. N4-Acetylaminobutanal:NAD+ oxidoreductase, EC 1.2.1.3
   H2O + NAD(1-) + 4-acetamidobutanal => 2 H+ + NADH(2-) + 4-acetamidobutanoate  (cytosol)
   Genes: (100761706) or (100768654) or (100757658) or (100768367) or (100756509) or (100758951) or (100772304)

43. Putrescine:oxygen oxidoreductase (deaminating), EC 1.4.3.22
   O2 + H2O + 1,4-butanediammonium => Ammonium + Hydrogen peroxide + 4-Aminobutanal  (cytosol)
   Genes: (100771382) or (100762926) or (100762635)

44. Spermine acetyltransferase, EC 2.3.1.57
   Acetyl-CoA + spermine(4+) => H+ + CoA + N(1)-acetylsperminium(3+)  (cytosol)
   Genes: (100757665) or (100689427)

45. Trans-3-Hydroxyl-L-Proline Dehydratase, EC 4.2.1.77
   3hpro_LT => H2O + 1-pyrroline-2-carboxylate  (peroxisome)
   Genes: 100764709

Genes: 100764994, 100774596, 100769515, 100752066, 100760815, 100759648, 100754671, 100774865, 100767312, 100689280, 100759109, 100762297, 100762838, 100767919, 100751666, 100774834, 100761485, 100765916, 100761706, 100768654, 100757658, 100768367, 100756509, 100758951, 100772304, 100765516, 100772225, 100758127, 100760062, 100769961, 100758600, 100773901, 100750856, 100757890, 100689433, 100760683, 100766769, 100689427, 100757665, 100771382, 100762926, 100762635, 100752211, 103158988, 100773531, 100764709